Oxidative Phosphorylation in Achromobacter xylosoxidans
Subsystem of Achromobacter xylosoxidans EHD_G1410 (cristalzucsd/Achromobacter_xylosoxidans), a genome-scale metabolic model of Achromobacter xylosoxidans. It holds 31 reactions and 74 genes.
The model file names no subsystems; reactions are grouped by the subsystem or pathway that their identifiers have in BiGG, VMH, KEGG or MetaCyc, so a group may be only a fragment of its pathway.

1. Glycerol-3-phosphate dehydrogenase (ubiquinone-8) (G3PD5)
   Glycerol 3-phosphate + Ubiquinone-8 => Dihydroxyacetone phosphate + Ubiquinol-8  (cytoplasm)
   Genes: fig|222.366.peg.2534 or fig|222.366.peg.840
   Rhea 28753, 28752; MetaNetX MNXR99880

2. Thioredoxin reductase (NADPH) (TRDR), EC 1.8.1.9, 1.6.4.5
   H+ + Oxidized thioredoxin + Nicotinamide adenine dinucleotide phosphate - reduced => Nicotinamide adenine dinucleotide phosphate + Reduced thioredoxin  (cytoplasm)
   Genes: fig|222.366.peg.2307 or fig|222.366.peg.3733 or fig|222.366.peg.2518 or fig|222.366.peg.2482
   KEGG R02016; MetaNetX MNXR104766

3. Nitrite Reductase (NADH) (NTRIR2x), EC 1.7.1.4, 1.7.1.15
   5 H+ + 3 Nicotinamide adenine dinucleotide - reduced + Nitrite => 3 Nicotinamide adenine dinucleotide + Ammonium + 2 H2O  (cytoplasm)
   Genes: fig|222.366.peg.36 and fig|222.366.peg.37
   Rhea 24629, 24628; KEGG R00787; MetaNetX MNXR102062

4. NADH dehydrogenase (ubiquinone-8 ) (NADH5)
   H+ + Ubiquinone-8 + Nicotinamide adenine dinucleotide - reduced => Nicotinamide adenine dinucleotide + Ubiquinol-8  (cytoplasm)
   Genes: fig|222.366.peg.161 or (fig|222.366.peg.3045 and fig|222.366.peg.3046 and fig|222.366.peg.3047 and fig|222.366.peg.3048 and fig|222.366.peg.3049 and fig|222.366.peg.3050 and fig|222.366.peg.3051 and fig|222.366.peg.3052 and fig|222.366.peg.3053 and fig|222.366.peg.3054 and fig|222.366.peg.3055 and fig|222.366.peg.3056 and fig|222.366.peg.3057)
   Rhea 29109, 29107; MetaNetX MNXR101872

5. NAD(P) transhydrogenase (periplasm) (THD2pp), EC 1.6.1.1
   2 H+ [periplasm] + Nicotinamide adenine dinucleotide phosphate [cytoplasm] + Nicotinamide adenine dinucleotide - reduced [cytoplasm] => 2 H+ [cytoplasm] + Nicotinamide adenine dinucleotide [cytoplasm] + Nicotinamide adenine dinucleotide phosphate - reduced [cytoplasm]
   Genes: fig|222.366.peg.1876 and fig|222.366.peg.1878
   MetaNetX MNXR104805

6. ATP synthase (four protons for one ATP) (periplasm) (ATPS4rpp), EC 3.6.3.14
   4 H+ [periplasm] + ADP [cytoplasm] + Phosphate [cytoplasm] <=> 3 H+ [cytoplasm] + ATP [cytoplasm] + H2O [cytoplasm]
   Genes: fig|222.366.peg.2319 and fig|222.366.peg.2319 and fig|222.366.peg.2319 and fig|222.366.peg.2322 and fig|222.366.peg.2323 and fig|222.366.peg.2323 and (fig|222.366.peg.2325 or fig|222.366.peg.2325) and fig|222.366.peg.2326
   MetaNetX MNXR96136

7. Glucose dehydrogenase (ubiquinone-8 as acceptor) (periplasm) (GLCDpp)
   H2O [periplasm] + D-Glucose [periplasm] + Ubiquinone-8 [cytoplasm] => H+ [periplasm] + D-Gluconate [periplasm] + Ubiquinol-8 [cytoplasm]
   Genes: fig|222.366.peg.5780
   MetaNetX MNXR100177

8. Cytochrome oxidase bd (ubiquinol-8: 2 protons) (periplasm) (CYTBDpp)
   2 H+ [cytoplasm] + 0.5 O2 [cytoplasm] + Ubiquinol-8 [cytoplasm] => 2 H+ [periplasm] + H2O [cytoplasm] + Ubiquinone-8 [cytoplasm]
   Genes: (fig|222.366.peg.3629 or fig|222.366.peg.287 or fig|222.366.peg.4041) and (fig|222.366.peg.3630 or fig|222.366.peg.288 or fig|222.366.peg.4040) and fig|222.366.peg.4039
   MetaNetX MNXR97031

9. L-Lactate dehydrogenase (ubiquinone) (L_LACD2), EC 1.1.2.3
   Ubiquinone-8 + L-Lactate => Ubiquinol-8 + Pyruvate  (cytoplasm)
   Genes: fig|222.366.peg.1114 or fig|222.366.peg.1927 or fig|222.366.peg.5793 or fig|222.366.peg.671 or fig|222.366.peg.464 or fig|222.366.peg.4417
   MetaNetX MNXR101273

10. Pyruvate oxidase (POX)
   H2O + Ubiquinone-8 + Pyruvate => Acetate + Ubiquinol-8 + CO2  (cytoplasm)
   Genes: fig|222.366.peg.70
   Rhea 29168, 29170; MetaNetX MNXR103067

11. NADPH Quinone Reductase (Ubiquinone-8) (NADPHQR2)
   H+ + Ubiquinone-8 + Nicotinamide adenine dinucleotide phosphate - reduced => Ubiquinol-8 + Nicotinamide adenine dinucleotide phosphate  (cytoplasm)
   Genes: fig|222.366.peg.3055 or fig|222.366.peg.2499 or fig|222.366.peg.3057 or fig|222.366.peg.3056
   Rhea 29114, 29112; MetaNetX MNXR101891

12. Polyphosphate kinase (PPK2)
   ATP + Diphosphate => Inorganic triphosphate + ADP  (cytoplasm)
   Genes: fig|222.366.peg.2922

13. Polyphosphate kinase (PPK)
   Phosphate + ATP => ADP + Diphosphate  (cytoplasm)
   Genes: fig|222.366.peg.2922

14. D-lactate dehydrogenase (LDH_D2)
   Ubiquinone-8 + D-Lactate => Ubiquinol-8 + Pyruvate  (cytoplasm)
   Genes: fig|222.366.peg.216
   Rhea 29081, 29080; MetaNetX MNXR101039

15. Quinol monooxygenase (Ubiquinol-8) (QMO2)
   2 O2 + Ubiquinol-8 => 2 H+ + 2 Superoxide anion + Ubiquinone-8  (cytoplasm)
   Rhea 29176, 29178; MetaNetX MNXR103392

16. Hydrogenase (ubiquinone-8: 2 protons) (periplasm) (HYD1pp)
   2 H+ [cytoplasm] + Ubiquinone-8 [cytoplasm] + Hydrogen [cytoplasm] => 2 H+ [periplasm] + Ubiquinol-8 [cytoplasm]
   Genes: fig|222.366.peg.3045 or fig|222.366.peg.3045
   Rhea 29062, 29061; MetaNetX MNXR100753

17. Cytochrome oxidase bo3 (ubiquinol-8: 4 protons) (periplasm) (CYTBO3_4pp)
   4 H+ [cytoplasm] + 0.5 O2 [cytoplasm] + Ubiquinol-8 [cytoplasm] => 4 H+ [periplasm] + H2O [cytoplasm] + Ubiquinone-8 [cytoplasm]
   Genes: (fig|222.366.peg.4656 or fig|222.366.peg.15) and (fig|222.366.peg.4655 or fig|222.366.peg.4655 or fig|222.366.peg.14) and (fig|222.366.peg.4657 or fig|222.366.peg.16) and (fig|222.366.peg.17 or fig|222.366.peg.4658)
   MetaNetX MNXR97036

18. Succinate dehydrogenase (irreversible) (SUCDi)
   Ubiquinone-8 + Succinate => Ubiquinol-8 + Fumarate  (cytoplasm)
   Genes: fig|222.366.peg.3846 and fig|222.366.peg.3847 and fig|222.366.peg.3844 and fig|222.366.peg.3845 and fig|222.366.peg.3848 and fig|222.366.peg.3923
   Rhea 29190, 29189; MetaNetX MNXR99641

19. NADH dehydrogenase (ubiquinone-8 & 3 protons) (periplasm) (NADH16pp), EC 1.6.5.3
   4 H+ [cytoplasm] + Ubiquinone-8 [cytoplasm] + Nicotinamide adenine dinucleotide - reduced [cytoplasm] => 3 H+ [periplasm] + Nicotinamide adenine dinucleotide [cytoplasm] + Ubiquinol-8 [cytoplasm]
   Genes: fig|222.366.peg.3809
   MetaNetX MNXR101864

20. Crotonobetaine-CoA Ligase (CTBTCAL2)
   Crotonobetaine + ATP + Coenzyme A => ADP + Phosphate + Crotonobetainyl-CoA  (cytoplasm)
   Genes: fig|222.366.peg.5738
   Rhea 30081, 30079; MetaNetX MNXR96937

21. Carnityl-CoA dehydratse (CRNCDH), EC 4.2.1.149
   L-Carnitinyl-CoA <=> H2O + Crotonobetainyl-CoA  (cytoplasm)
   Genes: fig|222.366.peg.3593
   Rhea 28339, 28341; KEGG R10675; MetaNetX MNXR96900

22. D-Carnitine-CoA Ligase (CRNDCAL2)
   ATP + D-Carnitine + Coenzyme A => ADP + Phosphate + D-carnitinyl-CoA  (cytoplasm)
   Genes: fig|222.366.peg.5738
   Rhea 30544, 30543; MetaNetX MNXR96901

23. Carnitine-CoA racemase (CRNCAR), EC 5.1.1
   L-Carnitinyl-CoA <=> D-carnitinyl-CoA  (cytoplasm)
   Genes: fig|222.366.peg.3593
   Rhea 30541, 30542; MetaNetX MNXR96896

24. Carnitine-CoA Ligase (CRNCAL2)
   ATP + L-Carnitine + Coenzyme A => ADP + Phosphate + L-Carnitinyl-CoA  (cytoplasm)
   Genes: fig|222.366.peg.5738
   MetaNetX MNXR96895

25. Formate dehydrogenase (quinone-8) (periplasm) (FDH4pp)
   2 H+ [cytoplasm] + Formate [periplasm] + Ubiquinone-8 [cytoplasm] => H+ [periplasm] + Ubiquinol-8 [cytoplasm] + CO2 [periplasm]
   Genes: fig|222.366.peg.2275 and (fig|222.366.peg.2276 or fig|222.366.peg.2276) and fig|222.366.peg.2277
   Rhea 29077, 29075; MetaNetX MNXR99478

26. NAD transhydrogenase (NADTRHD), EC 1.6.1.3, 1.6.1.2, 1.6.1.1
   Nicotinamide adenine dinucleotide + Nicotinamide adenine dinucleotide phosphate - reduced => Nicotinamide adenine dinucleotide phosphate + Nicotinamide adenine dinucleotide - reduced  (cytoplasm)
   Genes: fig|222.366.peg.1876 and fig|222.366.peg.1877 and fig|222.366.peg.1878
   Rhea 11692, 11695; KEGG R00112; MetaNetX MNXR101898

27. Glycerol-3-phosphate dehydrogenase (demethylmenaquinone-8) (G3PD7), EC 1.1.99.5
   Glycerol 3-phosphate + 2-Demethylmenaquinone 8 => Dihydroxyacetone phosphate + 2-Demethylmenaquinol 8  (cytoplasm)
   Genes: fig|222.366.peg.4030
   MetaNetX MNXR99882

28. Dimethyl sulfoxide reductase (Demethylmenaquinol 8) (DMSOR2)
   2-Demethylmenaquinol 8 + Dimethyl sulfoxide => 2-Demethylmenaquinone 8 + H2O + Dimethyl sulfide  (cytoplasm)
   Genes: fig|222.366.peg.1961 and fig|222.366.peg.1962 and fig|222.366.peg.1963
   Rhea 30589, 30587; MetaNetX MNXR97531

29. Hydrogenase (Demethylmenaquinone-8: 2 protons) (periplasm) (HYD3pp), EC 1.18.99.1
   2 H+ [cytoplasm] + 2-Demethylmenaquinone 8 [cytoplasm] + Hydrogen [cytoplasm] => 2 H+ [periplasm] + 2-Demethylmenaquinol 8 [cytoplasm]
   Genes: fig|222.366.peg.1961
   MetaNetX MNXR100755

30. Trimethylamine N-oxide reductase (demethylmenaquinol 8) (periplasm) (TMAOR2pp)
   H+ [periplasm] + Trimethylamine N-oxide [periplasm] + 2-Demethylmenaquinol 8 [cytoplasm] => H2O [periplasm] + Trimethylamine [periplasm] + 2-Demethylmenaquinone 8 [cytoplasm]
   Genes: fig|222.366.peg.1959 and fig|222.366.peg.1958
   MetaNetX MNXR104881

31. Dimethyl sulfoxide reductase (Demethylmenaquinol 8) (periplasm) (DMSOR2pp)
   Dimethyl sulfoxide [periplasm] + 2-Demethylmenaquinol 8 [cytoplasm] => H2O [periplasm] + Dimethyl sulfide [periplasm] + 2-Demethylmenaquinone 8 [cytoplasm]
   Genes: fig|222.366.peg.1958 and fig|222.366.peg.1959
   MetaNetX MNXR97532

Genes: fig|222.366.peg.2534, fig|222.366.peg.840, fig|222.366.peg.70, fig|222.366.peg.4030, fig|222.366.peg.3593, fig|222.366.peg.2307, fig|222.366.peg.3733, fig|222.366.peg.2518, fig|222.366.peg.2482, fig|222.366.peg.36, fig|222.366.peg.37, fig|222.366.peg.161, fig|222.366.peg.3045, fig|222.366.peg.3046, fig|222.366.peg.3047, fig|222.366.peg.3048, fig|222.366.peg.3049, fig|222.366.peg.3050, fig|222.366.peg.3051, fig|222.366.peg.3052, fig|222.366.peg.3053, fig|222.366.peg.3054, fig|222.366.peg.3055, fig|222.366.peg.3056, fig|222.366.peg.3057, fig|222.366.peg.1961, fig|222.366.peg.1962, fig|222.366.peg.1963, fig|222.366.peg.1876, fig|222.366.peg.1878, fig|222.366.peg.1959, fig|222.366.peg.1958, fig|222.366.peg.2319, fig|222.366.peg.2322, fig|222.366.peg.2323, fig|222.366.peg.2325, fig|222.366.peg.2326, fig|222.366.peg.5780, fig|222.366.peg.3629, fig|222.366.peg.287, fig|222.366.peg.4041, fig|222.366.peg.3630, fig|222.366.peg.288, fig|222.366.peg.4040, fig|222.366.peg.4039, fig|222.366.peg.1114, fig|222.366.peg.1927, fig|222.366.peg.5793, fig|222.366.peg.671, fig|222.366.peg.464, fig|222.366.peg.4417, fig|222.366.peg.2499, fig|222.366.peg.2922, fig|222.366.peg.216, fig|222.366.peg.4656, fig|222.366.peg.15, fig|222.366.peg.4655, fig|222.366.peg.14, fig|222.366.peg.4657, fig|222.366.peg.16, fig|222.366.peg.17, fig|222.366.peg.4658, fig|222.366.peg.3846, fig|222.366.peg.3847, fig|222.366.peg.3844, fig|222.366.peg.3845, fig|222.366.peg.3848, fig|222.366.peg.3923, fig|222.366.peg.3809, fig|222.366.peg.5738, fig|222.366.peg.2275, fig|222.366.peg.2276, fig|222.366.peg.2277, fig|222.366.peg.1877